Pyrimidine catabolism in Escherichia coli KTE153
Subsystem of AGORA2 Escherichia coli KTE153, a genome-scale metabolic model of Escherichia coli KTE153, version 2.01. It holds 16 reactions and 23 genes.

- 2-Deoxy-5-hydroxymethylcytidine-5-diphosphate + ATP <-> 2-Deoxy-5-hydroxymethylcytidine-5-triphosphate + ADP in the cytosol. ATP:2-deoxy-5-hydroxymethylcytidine-5-diphosphate phosphotransferase, encoded by WP_000963841.1.
- cytosine + Water + proton -> Ammonium + uracil in the cytosol. Cytosine Deaminase (EC 3.5.4.1), encoded by WP_001443227.1 or WKA_RS20745.
- hydrogenphosphate + Uridine <-> alpha-D-Ribose 1-phosphate + uracil in the cytosol. Pyrimidine-Nucleoside Phosphorylase (Uracil) (EC 2.4.2.2, 2.4.2.3), encoded by WP_000045172.1 or WKA_RS03515.
- dCTP + 2 Water -> dUMP + Ammonium + Diphosphate in the cytosol. dCTP aminohydrolase (dUMP-forming), encoded by WP_000553553.1 or WKA_RS11945.
- dUMP + Water -> Deoxyuridine + hydrogenphosphate in the cytosol. 5-Nucleotidase (dUMP) (EC 3.1.3.5, 3.1.3.89), encoded by (WKA_RS02945 or WKA_RS19970 or WKA_RS02950 or WKA_RS02935) or WKA_RS09370.
- 5,6-dihydrouracil + Water -> N-carbamoyl-beta-alaninate + proton in the cytosol. Dihydropyrimidinase (5, 6-Dihydrouracil) (EC 3.5.2.2), encoded by WKA_RS12880 or WKA_RS01715 or WKA_RS00010.
- 5,6-dihydrothymine + Water -> 3-Ureidoisobutyrate + proton in the cytosol. Dihydropyrimidinase (Dihydrothymine) (EC 3.5.2.2), encoded by WKA_RS12880 or WKA_RS01715 or WKA_RS00010.
- dUTP + Water -> dUMP + proton + Diphosphate in the cytosol. DUTP Diphosphatase (EC 3.6.1.-, 3.6.1.23, 3.6.1.9), encoded by (WKA_RS04600 or WP_000976070.1) or (WP_000892317.1 or WKA_RS07580 or WP_001305111.1).
- 5-Methylcytosine + Water + proton -> Ammonium + Thymine in the cytosol. 5-Methylcytosine aminohydrolase (EC 3.5.4.1), encoded by WP_001443227.1 or WKA_RS20745.
- hydrogenphosphate + Thymidine <-> 2-Deoxy-D-ribose 1-phosphate + Thymine in the cytosol. Thymidine Phosphorylase (EC 2.4.2.2, 2.4.2.4), encoded by WKA_RS22460 or WP_000477811.1.
- Water + UMP -> hydrogenphosphate + Uridine in the cytosol. 5-Nucleotidase (UMP) (EC 3.1.3.5), encoded by WKA_RS02935 or WKA_RS02950 or WKA_RS19970 or WKA_RS02945.
- dCMP + Water -> Deoxycytidine + hydrogenphosphate in the cytosol. 5-Nucleotidase (dCMP) (EC 3.1.3.5, 3.1.3.89), encoded by WKA_RS19970 or WKA_RS02945 or WKA_RS02935 or WKA_RS02950.
- Deoxycytidine + Water + proton -> Deoxyuridine + Ammonium in the cytosol. Deoxycytidine Deaminase (EC 3.5.4.5), encoded by (WP_000553553.1 or WKA_RS11945) or WKA_RS19760.
- CMP + Water -> Cytidine + hydrogenphosphate in the cytosol. 5-Nucleotidase (CMP) (EC 3.1.3.5, 3.1.3.91), encoded by WKA_RS19970 or WKA_RS02945 or WKA_RS02935 or WKA_RS02950.
- Cytidine + Water + proton -> Ammonium + Uridine in the cytosol. Cytidine Deaminase (EC 3.5.4.5), encoded by (WKA_RS11945 or WP_000553553.1) or WKA_RS19760.
- dTMP + Water -> hydrogenphosphate + Thymidine in the cytosol. 5-Nucleotidase (dTMP) (EC 3.1.3.35, 3.1.3.5, 3.1.3.89), encoded by WKA_RS19970 or WKA_RS02945 or WKA_RS02935 or WKA_RS02950.

Genes: WP_000963841.1, WP_001443227.1, WKA_RS20745, WKA_RS11945, WP_000553553.1, WKA_RS19760, WKA_RS12880, WKA_RS01715, WKA_RS00010, WKA_RS04600, WP_000976070.1, WP_000892317.1, WKA_RS07580, WP_001305111.1, WKA_RS02945, WKA_RS19970, WKA_RS02950, WKA_RS02935, WKA_RS09370, WP_000045172.1, WKA_RS03515, WKA_RS22460, WP_000477811.1